Organism: Rattus norvegicus
Category: Metabolite Pathway / Metabolic
Propagated by homology from SMP0021539

## Summary
A triglyceride (TG, triacylglycerol, TAG, or triacylglyceride) is an ester derived from glycerol and three fatty acids. Triglycerides are the main constituents of body fat in humans and other animals, as well as vegetable fat. They are also present in the blood to enable the bidirectional transference of adipose fat and blood glucose from the liver, and are a major component of human skin oils. (Wikipedia) De novo biosynthesis of triglycerides is also known as the phosphatidic acid pathway, and it is mainly associated with the liver and adipose tissue. All membrane-localized enzymes are coloured dark green in the image. First, dihydroxyacetone phosphate (or glycerone phosphate) from glycolysis is used by the cytosolic enzyme glycerol-3-phosphate dehydrogenase [NAD(+)] to synthesize sn-glycerol 3-phosphate. Second, the mitochondrial outer membrane enzyme glycerol-3-phosphate acyltransferase esterifies an acyl-group to the sn-1 position of sn-glycerol 3-phosphate to form 1-acyl-sn-glycerol 3-phosphate (lysophosphatidic acid or LPA). The next three steps are localized to the endoplasmic reticulum membrane. The enzyme 1-acyl-sn-glycerol-3-phosphate acyltransferase converts LPA into phosphatidic acid (1,2-diacyl-sn-glycerol 3-phosphate) by esterifying an acyl-group to the sn-2 position of the glycerol backbone. Next, magnesium-dependent phosphatidate phosphatase catalyzes the conversion of phosphatidic acid into diacylglycerol. Last, the enzyme diacylglycerol O-acyltransferase synthesizes triacylglycerol from diacylglycerol and a fatty acyl-CoA.

## Reactions among these elements
1. Dihydroxyacetone phosphate + NADH => Glycerol 3-phosphate + NAD; catalyst: Glycerol-3-phosphate dehydrogenase [NAD(+)], cytoplasmic
2. Palmitoleyl-CoA + Glycerol 3-phosphate => Coenzyme A + LysoPA(16:1(9Z)/0:0); catalyst: Glycerol-3-phosphate acyltransferase (Gpat2), glycerol-3-phosphate acyltransferase
3. LysoPA(16:1(9Z)/0:0) + Osbondoyl-CoA => Coenzyme A + PA(16:1(9Z)/22:5(4Z,7Z,10Z,13Z,16Z)); catalyst: 1-Acyl-sn-glycerol-3-phosphate acyltransferase
4. PA(16:1(9Z)/22:5(4Z,7Z,10Z,13Z,16Z)) + Water => DG(16:1(9Z)/22:5(4Z,7Z,10Z,13Z,16Z)/0:0) + Phosphate; catalyst: Phosphatidate phosphatase
5. DG(16:1(9Z)/22:5(4Z,7Z,10Z,13Z,16Z)/0:0) + Linoleoyl-CoA => TG(16:1(9Z)/22:5(4Z,7Z,10Z,13Z,16Z)/18:2(9Z,12Z)) + Coenzyme A; catalyst: Diacylglycerol O-acyltransferase

## Proteins
Glycerol-3-phosphate dehydrogenase [NAD(+)], cytoplasmic (Gpd1, Q5I0F4)

## Metabolites
Coenzyme A; DG(16:1(9Z)/22:5(4Z,7Z,10Z,13Z,16Z)/0:0); Dihydroxyacetone phosphate; Glycerol 3-phosphate; Hydrogen Ion; Linoleoyl-CoA; LysoPA(16:1(9Z)/0:0); NAD; NADH; Osbondoyl-CoA; PA(16:1(9Z)/22:5(4Z,7Z,10Z,13Z,16Z)); Palmitoleyl-CoA; Phosphate; TG(16:1(9Z)/22:5(4Z,7Z,10Z,13Z,16Z)/18:2(9Z,12Z)); Water

## References
PMID 15057822, PMID 22673903

Pathway: De Novo Triacylglycerol Biosynthesis TG(16:1(9Z)/22:5(4Z,7Z,10Z,13Z,16Z)/18:2(9Z,12Z)) (SMP0170915, PW172584)